# Cardiolipin Biosynthesis CL(14:0/a-15:0/21:0/a-21:0) (SMP0221656)

Organism: Homo sapiens
Category: Metabolite Pathway / Metabolic

## Summary
Cardiolipin (CL) is an important component of the inner mitochondrial membrane where it constitutes about 20% of the total lipid composition. It is essential for the optimal function of numerous enzymes that are involved in mitochondrial energy metabolism (Wikipedia). Cardiolipin biosynthesis occurs mainly in the mitochondria, but there also exists an alternative synthesis route for CDP-diacylglycerol that takes place in the endoplasmic reticulum. This second route may supplement this pathway. All membrane-localized enzymes are coloured dark green in the image. First, dihydroxyacetone phosphate (or glycerone phosphate) from glycolysis is used by the cytosolic enzyme glycerol-3-phosphate dehydrogenase [NAD(+)] to synthesize sn-glycerol 3-phosphate. Second, the mitochondrial outer membrane enzyme glycerol-3-phosphate acyltransferase esterifies an acyl-group to the sn-1 position of sn-glycerol 3-phosphate to form 1-acyl-sn-glycerol 3-phosphate (lysophosphatidic acid or LPA). Third, the enzyme 1-acyl-sn-glycerol-3-phosphate acyltransferase converts LPA into phosphatidic acid (PA or 1,2-diacyl-sn-glycerol 3-phosphate) by esterifying an acyl-group to the sn-2 position of the glycerol backbone. PA is then transferred to the inner mitochondrial membrane to continue cardiolipin synthesis. Fourth, magnesium-dependent phosphatidate cytidylyltransferase catalyzes the conversion of PA into CDP-diacylglycerol. Fifth, CDP-diacylglycerol--glycerol-3-phosphate 3-phosphatidyltransferase synthesizes phosphatidylglycerophosphate (PGP). Sixth, phosphatidylglycerophosphatase and protein-tyrosine phosphatase dephosphorylates PGP to form phosphatidylglycerol (PG). Last, cardiolipin synthase catalyzes the synthesis of cardiolipin by transferring a phosphatidyl group from a second CDP-diacylglycerol to PG. It requires a divalent metal cation cofactor.

## Proteins
Glycerol-3-phosphate dehydrogenase [NAD(+)], cytoplasmic (GPD1, P21695); 1-Acyl-sn-glycerol-3-phosphate acyltransferase epsilon (AGPAT5, Q9NUQ2); Phosphatidate cytidylyltransferase 2 (CDS2, O95674); CDP-diacylglycerol--glycerol-3-phosphate 3-phosphatidyltransferase, mitochondrial (PGS1, Q32NB8); Phosphatidylglycerophosphatase and protein-tyrosine phosphatase 1 (PTPMT1, Q8WUK0); Cardiolipin synthase (CRLS1, Q9UJA2); Glycerol-3-phosphate acyltransferase

## Genes in the diagram
GPAM

## Metabolites
CDP-DG(14:0/18:1(9Z)); Coenzyme A; Cytidine monophosphate; Cytidine triphosphate; Dihydroxyacetone phosphate; Glycerol 3-phosphate; Hydrogen Ion; LysoPA(14:0/0:0); NAD; NADH; Oleoyl-CoA; PA(14:0/18:1(9Z)); PG(16:0/16:0); PGP(14:0/18:1(9Z)); Phosphate; Pyrophosphate; Tetradecanoyl-CoA ; Water

## Reactions among these elements
1. Dihydroxyacetone phosphate + NADH => Glycerol 3-phosphate + NAD; catalyst: Glycerol-3-phosphate dehydrogenase [NAD(+)], cytoplasmic (GPD1)
2. CDP-DG(14:0/18:1(9Z)) + Glycerol 3-phosphate => PGP(14:0/18:1(9Z)) + Cytidine monophosphate; catalyst: CDP-diacylglycerol--glycerol-3-phosphate 3-phosphatidyltransferase, mitochondrial
3. Tetradecanoyl-CoA  + Glycerol 3-phosphate => Coenzyme A + LysoPA(14:0/0:0); catalyst: Glycerol-3-phosphate acyltransferase (GPAM), glycerol-3-phosphate acyltransferase
4. LysoPA(14:0/0:0) + Oleoyl-CoA => Coenzyme A + PA(14:0/18:1(9Z)); catalyst: 1-Acyl-sn-glycerol-3-phosphate acyltransferase epsilon

## References
PMID 16678169, PMID 21173190, PMID 22409430, PMID 16460752, PMID 24549054, PMID 7772607, PMID 14702039, PMID 17974005